De Novo Triacylglycerol Biosynthesis TG(16:1(9Z)/18:2(9Z,12Z)/22:6(4Z,7Z,10Z,13Z,16Z,19Z)) (SMP0021456, PW022331)

Organism: Homo sapiens
Category: Metabolite Pathway / Metabolic

Summary:
A triglyceride (TG, triacylglycerol, TAG, or triacylglyceride) is an ester derived from glycerol and three fatty acids. Triglycerides are the main constituents of body fat in humans and other animals, as well as vegetable fat. They are also present in the blood to enable the bidirectional transference of adipose fat and blood glucose from the liver, and are a major component of human skin oils. (Wikipedia) De novo biosynthesis of triglycerides is also known as the phosphatidic acid pathway, and it is mainly associated with the liver and adipose tissue. All membrane-localized enzymes are coloured dark green in the image. First, dihydroxyacetone phosphate (or glycerone phosphate) from glycolysis is used by the cytosolic enzyme glycerol-3-phosphate dehydrogenase [NAD(+)] to synthesize sn-glycerol 3-phosphate. Second, the mitochondrial outer membrane enzyme glycerol-3-phosphate acyltransferase esterifies an acyl-group to the sn-1 position of sn-glycerol 3-phosphate to form 1-acyl-sn-glycerol 3-phosphate (lysophosphatidic acid or LPA). The next three steps are localized to the endoplasmic reticulum membrane. The enzyme 1-acyl-sn-glycerol-3-phosphate acyltransferase converts LPA into phosphatidic acid (1,2-diacyl-sn-glycerol 3-phosphate) by esterifying an acyl-group to the sn-2 position of the glycerol backbone. Next, magnesium-dependent phosphatidate phosphatase catalyzes the conversion of phosphatidic acid into diacylglycerol. Last, the enzyme diacylglycerol O-acyltransferase synthesizes triacylglycerol from diacylglycerol and a fatty acyl-CoA.

Reactions:
1. NADH + Dihydroxyacetone phosphate + Hydrogen Ion => NAD + Glycerol 3-phosphate; enzyme: Glycerol-3-phosphate dehydrogenase [NAD(+)], cytoplasmic (GPD1)
2. Palmitoleyl-CoA + Glycerol 3-phosphate => Coenzyme A + LPA(16:1(9Z)/0:0); enzyme: Glycerol-3-phosphate acyltransferase 1, mitochondrial (GPAM)
3. Linoleoyl-CoA + LPA(16:1(9Z)/0:0) => Coenzyme A + PA(16:1(9Z)/18:2(9Z,12Z)); enzyme: 1-acyl-sn-glycerol-3-phosphate acyltransferase alpha (AGPAT1)
4. PA(16:1(9Z)/18:2(9Z,12Z)) + Water => DG(16:1(9Z)/18:2(9Z,12Z)/0:0) + Phosphate; enzyme: Phosphatidate phosphatase LPIN1 (LPIN1)
5. Docosahexaenoyl-CoA + DG(16:1(9Z)/18:2(9Z,12Z)/0:0) => Coenzyme A + TG(16:1(9Z)/18:2(9Z,12Z)/22:6(4Z,7Z,10Z,13Z,16Z,19Z)); enzyme: Diacylglycerol O-acyltransferase 1 (DGAT1)

Linked pathways:
Glycolysis via Dihydroxyacetone phosphate

Proteins:
Glycerol-3-phosphate acyltransferase 1, mitochondrial (GPAM, Q9HCL2); Glycerol-3-phosphate dehydrogenase [NAD(+)], cytoplasmic (GPD1, P21695); 1-acyl-sn-glycerol-3-phosphate acyltransferase alpha (AGPAT1, Q99943); Diacylglycerol O-acyltransferase 1 (DGAT1, O75907); Phosphatidate phosphatase LPIN1 (LPIN1, Q14693)

Metabolites:
Coenzyme A; DG(16:1(9Z)/18:2(9Z,12Z)/0:0); Dihydroxyacetone phosphate; Docosahexaenoyl-CoA; Glycerol 3-phosphate; Hydrogen Ion; LPA(16:1(9Z)/0:0); Linoleoyl-CoA; NAD; NADH; PA(16:1(9Z)/18:2(9Z,12Z)); Palmitoleyl-CoA; Phosphate; TG(16:1(9Z)/18:2(9Z,12Z)/22:6(4Z,7Z,10Z,13Z,16Z,19Z)); Water

References:
PMID 18238778, PMID 21873652, PMID 16214399, PMID 8944226, PMID 24549054, PMID 7772607, PMID 14702039, PMID 17974005